Biosynthesis of amino acids - Streptomyces koyangensis
KEGG pathway sky01230
Organism: Streptomyces koyangensis (Prokaryotes > Bacteria > Actinomycetota > Streptomyces)
The steps and any description are KEGG's general ones. This genome's genes are matched to them by orthology.
Class: Pathway map

This map presents a modular architecture of the biosynthesis pathways of twenty amino acids, which may be viewed as consisting of the core part and its extensions. The core part is the KEGG module for conversion of three-carbon compounds from glyceraldehyde-3P to pyruvate, together with the pathways around serine and glycine. This KEGG module is the most conserved one in the KEGG MODULE database and is found in almost all the completely sequenced genomes. The extensions are the pathways containing the reaction modules RM001, RM033, RM032, and RM002 for biosynthesis of branched-chain amino acids (left) and basic amino acids (bottom), and the pathways for biosynthesis of histidine and aromatic amino acids (top right). It is interesting to note that the so-called essential amino acids that cannot be synthesized in human and other organisms generally appear in these extensions. Furthermore, the bottom extension of basic amino acids appears to be most divergent containing multiple pathways for lysine biosynthesis and multiple gene sets for arginine biosynthesis.

[Valine/isoleucine biosynthesis, pyruvate => valine / 2-oxobutanoate => isoleucine (module M00019, complete in this genome)]
Step 1: Pyruvate => (S)-2-Acetolactate. (S)-2-Acetolactate + CO2 <=> 2 Pyruvate (R00226, EC 2.2.1.6). Catalysed by acetolactate synthase I/II/III large subunit: D0C37_03315, D0C37_08160, D0C37_22745; acetolactate synthase I/III small subunit: D0C37_08155.
Step 2: (S)-2-Acetolactate <=> 3-Hydroxy-3-methyl-2-oxobutanoic acid (R05071, EC 1.1.1.86). Catalysed by ketol-acid reductoisomerase: D0C37_08150.
Step 3: 3-Hydroxy-3-methyl-2-oxobutanoic acid => (R)-2,3-Dihydroxy-3-methylbutanoate. (R)-2,3-Dihydroxy-3-methylbutanoate + NADP+ <=> 3-Hydroxy-3-methyl-2-oxobutanoic acid + NADPH + H+ (R04440, EC 1.1.1.86). Catalysed by ketol-acid reductoisomerase: D0C37_08150.
  Alternative to steps 2-3: (S)-2-Acetolactate => (R)-2,3-Dihydroxy-3-methylbutanoate. (R)-2,3-Dihydroxy-3-methylbutanoate + NADP+ <=> (S)-2-Acetolactate + NADPH + H+ (R04439, EC 1.1.1.86). Catalysed by ketol-acid reductoisomerase: D0C37_08150.
Step 4: (R)-2,3-Dihydroxy-3-methylbutanoate => 3-Methyl-2-oxobutanoic acid. (R)-2,3-Dihydroxy-3-methylbutanoate <=> 3-Methyl-2-oxobutanoic acid + H2O (R04441, EC 4.2.1.9). Catalysed by dihydroxy-acid dehydratase: D0C37_19115.
Step 5: 3-Methyl-2-oxobutanoic acid <=> L-Valine. L-Valine + 2-Oxoglutarate <=> 3-Methyl-2-oxobutanoic acid + L-Glutamate (R01214, EC 2.6.1.42). Catalysed by branched-chain amino acid aminotransferase: D0C37_02125, D0C37_08080, D0C37_23915, D0C37_24050, D0C37_24085, D0C37_24100, D0C37_28595.
Step 6: New starting compound: 2-Oxobutanoate => (S)-2-Aceto-2-hydroxybutanoate. Pyruvate + 2-Oxobutanoate <=> (S)-2-Aceto-2-hydroxybutanoate + CO2 (R08648, EC 2.2.1.6). Catalysed by acetolactate synthase I/II/III large subunit: D0C37_03315, D0C37_08160, D0C37_22745; acetolactate synthase I/III small subunit: D0C37_08155.
Step 7: (S)-2-Aceto-2-hydroxybutanoate <=> (R)-3-Hydroxy-3-methyl-2-oxopentanoate (R05069, EC 1.1.1.86). Catalysed by ketol-acid reductoisomerase: D0C37_08150.
Step 8: (R)-3-Hydroxy-3-methyl-2-oxopentanoate => (R)-2,3-Dihydroxy-3-methylpentanoate. (R)-2,3-Dihydroxy-3-methylpentanoate + NADP+ <=> (R)-3-Hydroxy-3-methyl-2-oxopentanoate + NADPH + H+ (R05068, EC 1.1.1.86). Catalysed by ketol-acid reductoisomerase: D0C37_08150.
Step 9: (R)-2,3-Dihydroxy-3-methylpentanoate => (S)-3-Methyl-2-oxopentanoic acid. (R)-2,3-Dihydroxy-3-methylpentanoate <=> (S)-3-Methyl-2-oxopentanoic acid + H2O (R05070, EC 4.2.1.9). Catalysed by dihydroxy-acid dehydratase: D0C37_19115.
Step 10: (S)-3-Methyl-2-oxopentanoic acid <=> L-Isoleucine. L-Isoleucine + 2-Oxoglutarate <=> (S)-3-Methyl-2-oxopentanoic acid + L-Glutamate (R02199, EC 2.6.1.42). Catalysed by branched-chain amino acid aminotransferase: D0C37_02125, D0C37_08080, D0C37_23915, D0C37_24050, D0C37_24085, D0C37_24100, D0C37_28595.

[Lysine biosynthesis, succinyl-DAP pathway, aspartate => lysine (module M00016, complete in this genome)]
Step 1: L-Aspartate => 4-Phospho-L-aspartate. ATP + L-Aspartate <=> ADP + 4-Phospho-L-aspartate (R00480, EC 2.7.2.4). Catalysed by aspartate kinase: D0C37_17670.
Step 2: 4-Phospho-L-aspartate => L-Aspartate 4-semialdehyde. L-Aspartate 4-semialdehyde + Orthophosphate + NADP+ <=> 4-Phospho-L-aspartate + NADPH + H+ (R02291, EC 1.2.1.11). Catalysed by aspartate-semialdehyde dehydrogenase: D0C37_17675, D0C37_23240.
Step 3: L-Aspartate 4-semialdehyde => (2S,4S)-4-Hydroxy-2,3,4,5-tetrahydrodipicolinate. L-Aspartate 4-semialdehyde + Pyruvate <=> (2S,4S)-4-Hydroxy-2,3,4,5-tetrahydrodipicolinate + H2O (R10147, EC 4.3.3.7). Catalysed by 4-hydroxy-tetrahydrodipicolinate synthase: dapA (D0C37_07180), D0C37_30980.
Step 4: (2S,4S)-4-Hydroxy-2,3,4,5-tetrahydrodipicolinate => 2,3,4,5-Tetrahydrodipicolinate. 2,3,4,5-Tetrahydrodipicolinate + NAD+ + H2O <=> (2S,4S)-4-Hydroxy-2,3,4,5-tetrahydrodipicolinate + NADH + H+ (R04198, EC 1.17.1.8). Catalysed by 4-hydroxy-tetrahydrodipicolinate reductase: D0C37_07215. Alternatively: 2,3,4,5-Tetrahydrodipicolinate + NADP+ + H2O <=> (2S,4S)-4-Hydroxy-2,3,4,5-tetrahydrodipicolinate + NADPH + H+ (R04199, EC 1.17.1.8). Catalysed by 4-hydroxy-tetrahydrodipicolinate reductase: D0C37_07215.
Step 5: 2,3,4,5-Tetrahydrodipicolinate => N-Succinyl-2-L-amino-6-oxoheptanedioate. Succinyl-CoA + 2,3,4,5-Tetrahydrodipicolinate + H2O <=> CoA + N-Succinyl-2-L-amino-6-oxoheptanedioate (R04365, EC 2.3.1.117). Catalysed by 2,3,4,5-tetrahydropyridine-2,6-dicarboxylate N-succinyltransferase: dapD (D0C37_26740).
Step 6: N-Succinyl-2-L-amino-6-oxoheptanedioate => N-Succinyl-LL-2,6-diaminoheptanedioate. N-Succinyl-LL-2,6-diaminoheptanedioate + 2-Oxoglutarate <=> N-Succinyl-2-L-amino-6-oxoheptanedioate + L-Glutamate (R04475, EC 2.6.1.17). Catalysed by acetylornithine/N-succinyldiaminopimelate aminotransferase: D0C37_28395; N-succinyldiaminopimelate aminotransferase: dapC (D0C37_15490).
Step 7: N-Succinyl-LL-2,6-diaminoheptanedioate => LL-2,6-Diaminoheptanedioate. N-Succinyl-LL-2,6-diaminoheptanedioate + H2O <=> Succinate + LL-2,6-Diaminoheptanedioate (R02734, EC 3.5.1.18). Catalysed by succinyl-diaminopimelate desuccinylase: D0C37_10075.
Step 8: LL-2,6-Diaminoheptanedioate <=> meso-2,6-Diaminoheptanedioate (R02735, EC 5.1.1.7). Catalysed by diaminopimelate epimerase: D0C37_06895.
Step 9: meso-2,6-Diaminoheptanedioate => L-Lysine. meso-2,6-Diaminoheptanedioate <=> L-Lysine + CO2 (R00451, EC 4.1.1.20). Catalysed by diaminopimelate decarboxylase: lysA (D0C37_09045), D0C37_11615.

[Methionine biosynthesis, aspartate => homoserine => methionine (module M00017, complete in this genome)]
Step 1: L-Aspartate => 4-Phospho-L-aspartate. Reaction R00480 (D0C37_17670), as in step 1 of module M00016.
Step 2: 4-Phospho-L-aspartate => L-Aspartate 4-semialdehyde. Reaction R02291 (D0C37_17675, D0C37_23240), as in step 2 of module M00016.
Step 3: L-Aspartate 4-semialdehyde => L-Homoserine. L-Homoserine + NAD+ <=> L-Aspartate 4-semialdehyde + NADH + H+ (R01773, EC 1.1.1.3). Catalysed by homoserine dehydrogenase: D0C37_09040. Alternatively: L-Homoserine + NADP+ <=> L-Aspartate 4-semialdehyde + NADPH + H+ (R01775, EC 1.1.1.3). Catalysed by homoserine dehydrogenase: D0C37_09040.
Step 4: L-Homoserine => O-Succinyl-L-homoserine. Succinyl-CoA + L-Homoserine <=> CoA + O-Succinyl-L-homoserine (R01777, EC 2.3.1.46). Catalysed by homoserine O-acetyltransferase/O-succinyltransferase: D0C37_05770.
Step 5: O-Succinyl-L-homoserine => L-Cystathionine. O-Succinyl-L-homoserine + L-Cysteine <=> L-Cystathionine + Succinate (R03260, EC 2.5.1.48). Catalysed by cystathionine gamma-synthase: D0C37_21805.
Step 6: From the product of step 3: L-Homoserine => O-Phospho-L-homoserine. ATP + L-Homoserine <=> ADP + O-Phospho-L-homoserine (R01771, EC 2.7.1.39). Catalysed by homoserine kinase: D0C37_09030.
Step 7: O-Phospho-L-homoserine => L-Cystathionine. Reaction R13363. No gene is listed for this step.
Step 8: L-Cystathionine => L-Homocysteine. L-Cystathionine + H2O <=> L-Homocysteine + Ammonia + Pyruvate (R01286, EC 4.4.1.13). Catalysed by cysteine-S-conjugate beta-lyase: D0C37_15450.
Step 9: L-Homocysteine => L-Methionine. 5-Methyltetrahydrofolate + L-Homocysteine <=> Tetrahydrofolate + L-Methionine (R00946, EC 2.1.1.13). Catalysed by 5-methyltetrahydrofolate--homocysteine methyltransferase: metH (D0C37_27845). Alternatively: 5-Methyltetrahydropteroyltri-L-glutamate + L-Homocysteine <=> Tetrahydropteroyltri-L-glutamate + L-Methionine (R04405, EC 2.1.1.14). Catalysed by 5-methyltetrahydropteroyltriglutamate--homocysteine methyltransferase: D0C37_05870.

[Histidine biosynthesis, PRPP => histidine (module M00026, complete in this genome)]
Step 1: 5-Phospho-alpha-D-ribose 1-diphosphate => 1-(5-Phospho-D-ribosyl)-ATP. 1-(5-Phospho-D-ribosyl)-ATP + Diphosphate <=> ATP + 5-Phospho-alpha-D-ribose 1-diphosphate (R01071, EC 2.4.2.17). Catalysed by ATP phosphoribosyltransferase: D0C37_29080.
Step 2: 1-(5-Phospho-D-ribosyl)-ATP => Phosphoribosyl-AMP. 1-(5-Phospho-D-ribosyl)-ATP + H2O <=> Phosphoribosyl-AMP + Diphosphate (R04035, EC 3.6.1.31). Catalysed by phosphoribosyl-ATP pyrophosphohydrolase: D0C37_29075.
Step 3: Phosphoribosyl-AMP => 5-(5-Phospho-D-ribosylaminoformimino)-1-(5-phosphoribosyl)-imidazole-4-carboxamide. Phosphoribosyl-AMP + H2O <=> 5-(5-Phospho-D-ribosylaminoformimino)-1-(5-phosphoribosyl)-imidazole-4-carboxamide (R04037, EC 3.5.4.19). Catalysed by phosphoribosyl-AMP cyclohydrolase: D0C37_26060.
Step 4: 5-(5-Phospho-D-ribosylaminoformimino)-1-(5-phosphoribosyl)-imidazole-4-carboxamide <=> N-(5'-Phospho-D-1'-ribulosylformimino)-5-amino-1-(5''-phospho-D-ribosyl)-4-imidazolecarboxamide (R04640, EC 5.3.1.16). Catalysed by phosphoribosyl isomerase A: priA (D0C37_26030).
Step 5: N-(5'-Phospho-D-1'-ribulosylformimino)-5-amino-1-(5''-phospho-D-ribosyl)-4-imidazolecarboxamide => D-erythro-1-(Imidazol-4-yl)glycerol 3-phosphate. N-(5'-Phospho-D-1'-ribulosylformimino)-5-amino-1-(5''-phospho-D-ribosyl)-4-imidazolecarboxamide + L-Glutamine <=> D-erythro-1-(Imidazol-4-yl)glycerol 3-phosphate + 1-(5'-Phosphoribosyl)-5-amino-4-imidazolecarboxamide + L-Glutamate (R04558, EC 4.3.2.10). Catalysed by imidazole glycerol-phosphate synthase subunit HisF: hisF (D0C37_26040); imidazole glycerol-phosphate synthase subunit HisH: hisH (D0C37_26025).
Step 6: D-erythro-1-(Imidazol-4-yl)glycerol 3-phosphate => 3-(Imidazol-4-yl)-2-oxopropyl phosphate. D-erythro-1-(Imidazol-4-yl)glycerol 3-phosphate <=> 3-(Imidazol-4-yl)-2-oxopropyl phosphate + H2O (R03457, EC 4.2.1.19). Catalysed by imidazoleglycerol-phosphate dehydratase: hisB (D0C37_26020).
Step 7: 3-(Imidazol-4-yl)-2-oxopropyl phosphate => L-Histidinol phosphate. L-Histidinol phosphate + 2-Oxoglutarate <=> 3-(Imidazol-4-yl)-2-oxopropyl phosphate + L-Glutamate (R03243, EC 2.6.1.9). Catalysed by histidinol-phosphate aminotransferase: hisC (D0C37_16700), D0C37_26015, D0C37_26845.
Step 8: L-Histidinol phosphate => L-Histidinol. L-Histidinol phosphate + H2O <=> L-Histidinol + Orthophosphate (R03013, EC 3.1.3.15). Catalysed by histidinol-phosphatase: hisN (D0C37_09695).
Step 9: L-Histidinol => L-Histidinal. L-Histidinol + NAD+ <=> L-Histidinal + NADH + H+ (R03012, EC 1.1.1.23). Catalysed by histidinol dehydrogenase: hisD (D0C37_26010).
Step 10: L-Histidinal => L-Histidine. L-Histidinal + H2O + NAD+ <=> L-Histidine + NADH + H+ (R01163, EC 1.1.1.23). Catalysed by histidinol dehydrogenase: hisD.

[Glycolysis, core module involving three-carbon compounds (module M00002, complete in this genome)]
Step 1: Glycerone phosphate <=> D-Glyceraldehyde 3-phosphate. D-Glyceraldehyde 3-phosphate <=> Glycerone phosphate (R01015, EC 5.3.1.1). Catalysed by triosephosphate isomerase (TIM): D0C37_01165, D0C37_01420, D0C37_01425, D0C37_26620.
Step 2: D-Glyceraldehyde 3-phosphate <=> 3-Phospho-D-glyceroyl phosphate. D-Glyceraldehyde 3-phosphate + Orthophosphate + NAD+ <=> 3-Phospho-D-glyceroyl phosphate + NADH + H+ (R01061, EC 1.2.1.12). Catalysed by glyceraldehyde 3-phosphate dehydrogenase (phosphorylating): D0C37_06185, gap (D0C37_20500), gap (D0C37_26610).
Step 3: 3-Phospho-D-glyceroyl phosphate <=> 3-Phospho-D-glycerate. ATP + 3-Phospho-D-glycerate <=> ADP + 3-Phospho-D-glyceroyl phosphate (R01512, EC 2.7.2.3). Catalysed by phosphoglycerate kinase: D0C37_26615.
Step 4: 3-Phospho-D-glycerate <=> 2-Phospho-D-glycerate. 2-Phospho-D-glycerate <=> 3-Phospho-D-glycerate (R01518, EC 5.4.2.11). Catalysed by 2,3-bisphosphoglycerate-dependent phosphoglycerate mutase: D0C37_14410; 2,3-bisphosphoglycerate-dependent phosphoglycerate mutase: D0C37_11940, D0C37_13750.
Step 5: 2-Phospho-D-glycerate <=> Phosphoenolpyruvate. 2-Phospho-D-glycerate <=> Phosphoenolpyruvate + H2O (R00658, EC 4.2.1.11). Catalysed by enolase 1/2/3: D0C37_11800, D0C37_12840.
Step 6: Phosphoenolpyruvate => Pyruvate. ATP + Pyruvate <=> ADP + Phosphoenolpyruvate (R00200, EC 2.7.1.40). Catalysed by pyruvate kinase: pyk (D0C37_08620), pyk (D0C37_26225).

[Ornithine biosynthesis, glutamate => ornithine (module M00028, complete in this genome)]
Step 1: L-Glutamate => N-Acetyl-L-glutamate. Acetyl-CoA + L-Glutamate <=> CoA + N-Acetyl-L-glutamate (R00259, EC 2.3.1.1). Catalysed by amino-acid N-acetyltransferase: D0C37_18985; glutamate N-acetyltransferase / amino-acid N-acetyltransferase: argJ (D0C37_28385); N-acetylglutamate synthase: D0C37_10105.
Step 2: N-Acetyl-L-glutamate => N-Acetyl-L-glutamate 5-phosphate. ATP + N-Acetyl-L-glutamate <=> ADP + N-Acetyl-L-glutamate 5-phosphate (R02649, EC 2.7.2.8). Catalysed by acetylglutamate kinase: argB (D0C37_28390).
Step 3: N-Acetyl-L-glutamate 5-phosphate => N-Acetyl-L-glutamate 5-semialdehyde. N-Acetyl-L-glutamate 5-semialdehyde + Orthophosphate + NADP+ <=> N-Acetyl-L-glutamate 5-phosphate + NADPH + H+ (R03443, EC 1.2.1.38). Catalysed by N-acetyl-gamma-glutamyl-phosphate reductase: D0C37_28380.
Step 4: N-Acetyl-L-glutamate 5-semialdehyde => N-Acetylornithine. N-Acetylornithine + 2-Oxoglutarate <=> N-Acetyl-L-glutamate 5-semialdehyde + L-Glutamate (R02283, EC 2.6.1.11). Catalysed by acetylornithine/N-succinyldiaminopimelate aminotransferase: D0C37_28395.
Step 5: N-Acetylornithine => L-Ornithine. N-Acetylornithine + L-Glutamate <=> L-Ornithine + N-Acetyl-L-glutamate (R02282, EC 2.3.1.35). Catalysed by glutamate N-acetyltransferase / amino-acid N-acetyltransferase: argJ.

[Pentose phosphate pathway, non-oxidative phase, fructose-6P => ribose-5P (module M00007, complete in this genome)]
Step 1: D-Fructose 6-phosphate + D-Glyceraldehyde 3-phosphate <=> D-Erythrose 4-phosphate + D-Xylulose 5-phosphate (R01067, EC 2.2.1.1). Catalysed by transketolase: D0C37_02635, D0C37_26660.
Step 2: D-Erythrose 4-phosphate + D-Fructose 6-phosphate <=> Sedoheptulose 7-phosphate + D-Glyceraldehyde 3-phosphate. Sedoheptulose 7-phosphate + D-Glyceraldehyde 3-phosphate <=> D-Erythrose 4-phosphate + D-Fructose 6-phosphate (R08575, EC 2.2.1.2). Catalysed by transaldolase: tal (D0C37_26655).
Step 3: Sedoheptulose 7-phosphate + D-Glyceraldehyde 3-phosphate <=> D-Ribose 5-phosphate + D-Xylulose 5-phosphate (R01641, EC 2.2.1.1). Catalysed by transketolase: D0C37_02635, D0C37_26660.
Step 4: D-Xylulose 5-phosphate <=> D-Ribulose 5-phosphate. D-Ribulose 5-phosphate <=> D-Xylulose 5-phosphate (R01529, EC 5.1.3.1). Catalysed by ribulose-phosphate 3-epimerase: rpe (D0C37_28955).
Step 5: D-Ribulose 5-phosphate <=> D-Ribose 5-phosphate. D-Ribose 5-phosphate <=> D-Ribulose 5-phosphate (R01056, EC 5.3.1.6). Catalysed by ribose 5-phosphate isomerase B: D0C37_23300.

[Serine biosynthesis, glycerate-3P => serine (module M00020, complete in this genome)]
Step 1: 3-Phospho-D-glycerate <=> 3-Phosphonooxypyruvate. 3-Phospho-D-glycerate + NAD+ <=> 3-Phosphonooxypyruvate + NADH + H+ (R01513, EC 1.1.1.95). Catalysed by D-3-phosphoglycerate dehydrogenase / 2-oxoglutarate reductase: D0C37_08145.
Step 2: 3-Phosphonooxypyruvate <=> O-Phospho-L-serine. O-Phospho-L-serine + 2-Oxoglutarate <=> 3-Phosphonooxypyruvate + L-Glutamate (R04173, EC 2.6.1.52). Catalysed by phosphoserine aminotransferase: serC (D0C37_13225).
Step 3: O-Phospho-L-serine => L-Serine. O-Phospho-L-serine + H2O <=> L-Serine + Orthophosphate (R00582, EC 3.1.3.3). Catalysed by phosphoserine phosphatase: serB (D0C37_27085).

[Citrate cycle, first carbon oxidation, oxaloacetate => 2-oxoglutarate (module M00010, complete in this genome)]
Step 1: Oxaloacetate + Acetyl-CoA => Citrate. Citrate + CoA <=> Acetyl-CoA + H2O + Oxaloacetate (R00351, EC 2.3.3.1). Catalysed by citrate synthase: D0C37_13085, D0C37_22775.
Step 2: Citrate => Isocitrate. Citrate <=> cis-Aconitate + H2O (R01325, EC 4.2.1.3). Catalysed by aconitate hydratase A / 2-methylisocitrate dehydratase: acnA (D0C37_05335). Then: Isocitrate <=> cis-Aconitate + H2O (R01900, EC 4.2.1.3). Catalysed by aconitate hydratase A / 2-methylisocitrate dehydratase: acnA. Alternatively: Citrate <=> Isocitrate (R01324, EC 4.2.1.3). Catalysed by aconitate hydratase A / 2-methylisocitrate dehydratase: acnA.
Step 3: Isocitrate => 2-Oxoglutarate. Isocitrate + NADP+ <=> Oxalosuccinate + NADPH + H+ (R01899, EC 1.1.1.42). Catalysed by isocitrate dehydrogenase: D0C37_28305. Then: Oxalosuccinate <=> 2-Oxoglutarate + CO2 (R00268, EC 1.1.1.42). Catalysed by isocitrate dehydrogenase: D0C37_28305. Alternatively: Isocitrate + NADP+ <=> 2-Oxoglutarate + CO2 + NADPH + H+ (R00267, EC 1.1.1.42). Catalysed by isocitrate dehydrogenase: D0C37_28305.

[Proline biosynthesis, glutamate => proline (module M00015, complete in this genome)]
Step 1: L-Glutamate => L-Glutamyl 5-phosphate. ATP + L-Glutamate <=> ADP + L-Glutamyl 5-phosphate (R00239, EC 2.7.2.11). Catalysed by glutamate 5-kinase: D0C37_23485.
Step 2: L-Glutamyl 5-phosphate => L-Glutamate 5-semialdehyde. L-Glutamate 5-semialdehyde + Orthophosphate + NADP+ <=> L-Glutamyl 5-phosphate + NADPH + H+ (R03313, EC 1.2.1.41). Catalysed by glutamate-5-semialdehyde dehydrogenase: D0C37_23495.
Step 3: L-Glutamate 5-semialdehyde => (S)-1-Pyrroline-5-carboxylate. L-Glutamate 5-semialdehyde <=> (S)-1-Pyrroline-5-carboxylate + H2O (R03314). Non-enzymatic.
Step 4: (S)-1-Pyrroline-5-carboxylate => L-Proline. L-Proline + NADP+ <=> (S)-1-Pyrroline-5-carboxylate + NADPH + H+ (R01251, EC 1.5.1.2). Catalysed by pyrroline-5-carboxylate reductase: proC (D0C37_19155).

[Arginine biosynthesis, ornithine => arginine (module M00844, complete in this genome)]
Step 1: Carbamoyl phosphate + L-Ornithine => L-Citrulline. Carbamoyl phosphate + L-Ornithine <=> Orthophosphate + L-Citrulline (R01398, EC 2.1.3.3). Catalysed by ornithine carbamoyltransferase: argF (D0C37_05505).
Step 2: L-Citrulline + L-Aspartate => N-(L-Arginino)succinate. ATP + L-Citrulline + L-Aspartate <=> AMP + Diphosphate + N-(L-Arginino)succinate (R01954, EC 6.3.4.5). Catalysed by argininosuccinate synthase: D0C37_09295.
Step 3: N-(L-Arginino)succinate => L-Arginine + Fumarate. N-(L-Arginino)succinate <=> Fumarate + L-Arginine (R01086, EC 4.3.2.1). Catalysed by argininosuccinate lyase: argH (D0C37_28415).

[Cysteine biosynthesis, homocysteine + serine => cysteine (module M00338, complete in this genome)]
Step 1: L-Serine + L-Homocysteine => L-Cystathionine. L-Serine + L-Homocysteine <=> L-Cystathionine + H2O (R01290, EC 4.2.1.22). Catalysed by cystathionine beta-synthase: D0C37_11695.
Step 2: L-Cystathionine => L-Cysteine. L-Cystathionine + H2O <=> L-Cysteine + Ammonia + 2-Oxobutanoate (R01001, EC 4.4.1.1). Catalysed by cystathionine gamma-lyase: D0C37_16645.

[Shikimate pathway, phosphoenolpyruvate + erythrose-4P => chorismate (module M00022, partly present)]
Step 1: Phosphoenolpyruvate + D-Erythrose 4-phosphate => 2-Dehydro-3-deoxy-D-arabino-heptonate 7-phosphate. Phosphoenolpyruvate + D-Erythrose 4-phosphate + H2O <=> 2-Dehydro-3-deoxy-D-arabino-heptonate 7-phosphate + Orthophosphate (R01826, EC 2.5.1.54). Catalysed by 3-deoxy-7-phosphoheptulonate synthase: D0C37_25700.
Step 2: 2-Dehydro-3-deoxy-D-arabino-heptonate 7-phosphate => 3-Dehydroquinate. 2-Dehydro-3-deoxy-D-arabino-heptonate 7-phosphate <=> 3-Dehydroquinate + Orthophosphate (R03083, EC 4.2.3.4). Catalysed by 3-dehydroquinate synthase: D0C37_28830.
Step 3: 3-Dehydroquinate => 3-Dehydroshikimate. 3-Dehydroquinate <=> 3-Dehydroshikimate + H2O (R03084, EC 4.2.1.10). Catalysed by 3-dehydroquinate dehydratase II: aroQ (D0C37_26440).
Step 4: 3-Dehydroshikimate => Shikimate. Reaction R02413. No gene is listed for this step.
Step 5: Shikimate => Shikimate 3-phosphate. ATP + Shikimate <=> ADP + Shikimate 3-phosphate (R02412, EC 2.7.1.71). Catalysed by shikimate kinase: D0C37_28825.
Step 6: Shikimate 3-phosphate => 5-O-(1-Carboxyvinyl)-3-phosphoshikimate. Phosphoenolpyruvate + Shikimate 3-phosphate <=> Orthophosphate + 5-O-(1-Carboxyvinyl)-3-phosphoshikimate (R03460, EC 2.5.1.19). Catalysed by 3-phosphoshikimate 1-carboxyvinyltransferase: aroA (D0C37_09675).
Step 7: 5-O-(1-Carboxyvinyl)-3-phosphoshikimate => Chorismate. 5-O-(1-Carboxyvinyl)-3-phosphoshikimate <=> Chorismate + Orthophosphate (R01714, EC 4.2.3.5). Catalysed by chorismate synthase: aroC (D0C37_28820).

[Tryptophan biosynthesis, chorismate => tryptophan (module M00023, partly present)]
Step 1: Chorismate => Anthranilate. Chorismate + Ammonia <=> Anthranilate + Pyruvate + H2O (R00985, EC 4.1.3.27). Catalysed by anthranilate synthase component I: D0C37_26070. Alternatively: Chorismate + L-Glutamine <=> Anthranilate + Pyruvate + L-Glutamate (R00986, EC 4.1.3.27). Catalysed by anthranilate synthase component I: D0C37_26070.
Step 2: Anthranilate => N-(5-Phospho-D-ribosyl)anthranilate. N-(5-Phospho-D-ribosyl)anthranilate + Diphosphate <=> Anthranilate + 5-Phospho-alpha-D-ribose 1-diphosphate (R01073, EC 2.4.2.18). Catalysed by anthranilate phosphoribosyltransferase: trpD (D0C37_25515).
Step 3: N-(5-Phospho-D-ribosyl)anthranilate <=> 1-(2-Carboxyphenylamino)-1-deoxy-D-ribulose 5-phosphate (R03509, EC 5.3.1.24). Catalysed by phosphoribosyl isomerase A: priA.
Step 4: 1-(2-Carboxyphenylamino)-1-deoxy-D-ribulose 5-phosphate => Indoleglycerol phosphate. 1-(2-Carboxyphenylamino)-1-deoxy-D-ribulose 5-phosphate <=> Indoleglycerol phosphate + CO2 + H2O (R03508, EC 4.1.1.48). Catalysed by indole-3-glycerol phosphate synthase: trpC (D0C37_26090).
Step 5: Indoleglycerol phosphate => L-Tryptophan. L-Serine + Indoleglycerol phosphate <=> L-Tryptophan + D-Glyceraldehyde 3-phosphate + H2O (R02722, EC 4.2.1.20). Catalysed by tryptophan synthase alpha chain: D0C37_03910, D0C37_26100; tryptophan synthase beta chain: trpB (D0C37_26095).

[Phenylalanine biosynthesis, chorismate => phenylpyruvate => phenylalanine (module M00024, partly present)]
Step 1: Chorismate <=> Prephenate (R01715, EC 5.4.99.5). Catalysed by chorismate mutase: D0C37_26185; chorismate mutase: D0C37_20750.
Step 2: Prephenate => Phenylpyruvate. Prephenate <=> Phenylpyruvate + H2O + CO2 (R01373, EC 4.2.1.51). Catalysed by prephenate dehydratase: D0C37_16780.
Step 3: Phenylpyruvate => L-Phenylalanine. L-Phenylalanine + 2-Oxoglutarate <=> Phenylpyruvate + L-Glutamate (R00694, EC 2.6.1.1, 2.6.1.9). Catalysed by aspartate aminotransferase: D0C37_20135; histidinol-phosphate aminotransferase: hisC, D0C37_26015, D0C37_26845.

[Tyrosine biosynthesis, chorismate => HPP => tyrosine (module M00025, partly present)]
Step 1: Chorismate => Prephenate. Reaction R01715 (D0C37_26185, D0C37_20750), as in step 1 of module M00024.
Step 2: Prephenate => 3-(4-Hydroxyphenyl)pyruvate. Prephenate + NAD+ <=> 3-(4-Hydroxyphenyl)pyruvate + CO2 + NADH + H+ (R01728, EC 1.3.1.12). Catalysed by prephenate dehydrogenase: D0C37_27325, D0C37_28245.
Step 3: 3-(4-Hydroxyphenyl)pyruvate => L-Tyrosine. L-Tyrosine + 2-Oxoglutarate <=> 3-(4-Hydroxyphenyl)pyruvate + L-Glutamate (R00734, EC 2.6.1.1, 2.6.1.9). Catalysed by aspartate aminotransferase: D0C37_20135; histidinol-phosphate aminotransferase: hisC, D0C37_26015, D0C37_26845.

[Formaldehyde assimilation, ribulose monophosphate pathway (module M00345, partly present)]
Step 1: D-Ribulose 5-phosphate + Formaldehyde <=> D-arabino-Hex-3-ulose 6-phosphate. Reaction R05338. No gene is listed for this step.
Step 2: D-arabino-Hex-3-ulose 6-phosphate <=> D-Fructose 6-phosphate (R05339, EC 5.3.1.27). Catalysed by 6-phospho-3-hexuloisomerase: D0C37_01170.
Step 3: D-Fructose 6-phosphate <=> D-Fructose 1,6-bisphosphate. ATP + D-Fructose 6-phosphate <=> ADP + D-Fructose 1,6-bisphosphate (R00756, EC 2.7.1.11). Catalysed by ATP-dependent phosphofructokinase / diphosphate-dependent phosphofructokinase: D0C37_08605, D0C37_30015.
Step 4: D-Fructose 1,6-bisphosphate <=> D-Glyceraldehyde 3-phosphate. D-Fructose 1,6-bisphosphate <=> Glycerone phosphate + D-Glyceraldehyde 3-phosphate (R01068, EC 4.1.2.13). Catalysed by fructose-bisphosphate aldolase, class II: D0C37_13940, D0C37_15455.

[Isoleucine biosynthesis, pyruvate => 2-oxobutanoate (module M00535, partly present)]
Step 1: Pyruvate => (R)-2-Methylmalate. Reaction R07399. No gene is listed for this step.
Step 2: (R)-2-Methylmalate => 2-Methylmaleate. (R)-2-Methylmalate <=> 2-Methylmaleate + H2O (R03896, EC 4.2.1.35). Catalysed by 3-isopropylmalate/(R)-2-methylmalate dehydratase large subunit: leuC (D0C37_07850); 3-isopropylmalate/(R)-2-methylmalate dehydratase small subunit: leuD (D0C37_07845).
Step 3: 2-Methylmaleate => D-erythro-3-Methylmalate. 2-Methylmaleate + H2O <=> D-erythro-3-Methylmalate (R03898, EC 4.2.1.35). Catalysed by 3-isopropylmalate/(R)-2-methylmalate dehydratase large subunit: leuC; 3-isopropylmalate/(R)-2-methylmalate dehydratase small subunit: leuD.
Step 4: D-erythro-3-Methylmalate => 2-Oxobutanoate. 2-Oxobutanoate + CO2 + NADH + H+ <=> D-erythro-3-Methylmalate + NAD+ (R00994, EC 1.1.1.85). Catalysed by 3-isopropylmalate dehydrogenase: D0C37_08085.

[Further reactions]
  L-Threonine => 2-Oxobutanoate. L-Threonine <=> 2-Oxobutanoate + Ammonia (R00996, EC 4.3.1.19). Catalysed by threonine dehydratase: D0C37_01580, D0C37_14985, D0C37_21825.
  L-Methionine => S-Adenosyl-L-methionine. Orthophosphate + Diphosphate + S-Adenosyl-L-methionine <=> ATP + L-Methionine + H2O (R00177, EC 2.5.1.6). Catalysed by S-adenosylmethionine synthetase: D0C37_28920.
  O-Phospho-L-homoserine => L-Threonine. O-Phospho-L-homoserine + H2O <=> L-Threonine + Orthophosphate (R01466, EC 4.2.3.1). Catalysed by threonine synthase: D0C37_09035, D0C37_13820.
  L-Arogenate => L-Phenylalanine. L-Arogenate <=> L-Phenylalanine + H2O + CO2 (R00691, EC 4.2.1.51). Catalysed by prephenate dehydratase: D0C37_16780.
  O-Acetyl-L-serine + Hydrogen sulfide => L-Cysteine. O-Acetyl-L-serine + Hydrogen sulfide <=> L-Cysteine + Acetate (R00897, EC 2.5.1.47). Catalysed by cysteine synthase: D0C37_01515.
  D-Ribose 5-phosphate => 5-Phospho-alpha-D-ribose 1-diphosphate. ATP + D-Ribose 5-phosphate <=> AMP + 5-Phospho-alpha-D-ribose 1-diphosphate (R01049, EC 2.7.6.1). Catalysed by ribose-phosphate pyrophosphokinase: D0C37_12030.
  L-Aspartate 4-semialdehyde => L-2,4-Diaminobutanoate. L-Glutamate + L-Aspartate 4-semialdehyde <=> 2-Oxoglutarate + L-2,4-Diaminobutanoate (R06977, EC 2.6.1.76). Catalysed by diaminobutyrate-2-oxoglutarate transaminase: D0C37_06865, ectB (D0C37_26815).
  3-Methyl-2-oxobutanoic acid => alpha-Isopropylmalate. alpha-Isopropylmalate + CoA <=> Acetyl-CoA + 3-Methyl-2-oxobutanoic acid + H2O (R01213, EC 2.3.3.13). Catalysed by 2-isopropylmalate synthase: D0C37_08045, leuA (D0C37_23780).
  alpha-Isopropylmalate => (2R,3S)-3-Isopropylmalate. (2R,3S)-3-Isopropylmalate <=> alpha-Isopropylmalate (R10170, EC 4.2.1.33). Catalysed by 3-isopropylmalate/(R)-2-methylmalate dehydratase large subunit: leuC; 3-isopropylmalate/(R)-2-methylmalate dehydratase small subunit: leuD.
  (2R,3S)-3-Isopropylmalate => 4-Methyl-2-oxopentanoate. (2R,3S)-3-Isopropylmalate + NAD+ <=> 4-Methyl-2-oxopentanoate + CO2 + NADH + H+ (R10052, EC 1.1.1.85). Catalysed by 3-isopropylmalate dehydrogenase: D0C37_08085.
  L-Aspartate <=> Oxaloacetate. L-Aspartate + 2-Oxoglutarate <=> Oxaloacetate + L-Glutamate (R00355, EC 2.6.1.1). Catalysed by aspartate aminotransferase: D0C37_20135.
  L-Aspartate => L-Asparagine. ATP + L-Aspartate + L-Glutamine + H2O <=> AMP + Diphosphate + L-Asparagine + L-Glutamate (R00578, EC 6.3.5.4). Catalysed by asparagine synthase (glutamine-hydrolysing): asnB (D0C37_02720).
  L-Glutamate => L-Glutamine. ATP + L-Glutamate + Ammonia <=> ADP + Orthophosphate + L-Glutamine (R00253, EC 6.3.1.2). Catalysed by glutamine synthetase: glnA (D0C37_24960), D0C37_25110, glnA (D0C37_25270), D0C37_28090.
  L-Glutamine => L-Glutamate. 2 L-Glutamate + NADP+ <=> L-Glutamine + 2-Oxoglutarate + NADPH + H+ (R00114, EC 1.4.1.13). Catalysed by glutamate synthase (NADPH) large chain: D0C37_26155; glutamate synthase (NADPH) small chain: D0C37_26160.
  L-Threonine <=> Glycine. L-Threonine <=> Glycine + Acetaldehyde (R00751, EC 4.1.2.48). Catalysed by threonine aldolase: D0C37_01640.
  Glycine <=> L-Serine. 5,10-Methylenetetrahydrofolate + Glycine + H2O <=> Tetrahydrofolate + L-Serine (R00945, EC 2.1.2.1). Catalysed by glycine hydroxymethyltransferase: D0C37_08340, D0C37_12710.
  L-Serine => Pyruvate. L-Serine <=> Pyruvate + Ammonia (R00220, EC 4.3.1.17, 4.3.1.19). Catalysed by L-serine dehydratase: D0C37_08345; threonine dehydratase: D0C37_01580, D0C37_14985, D0C37_21825.
  2-Oxoglutarate <=> L-Glutamate. L-Alanine + 2-Oxoglutarate <=> Pyruvate + L-Glutamate (R00258, EC 2.6.1.2). Catalysed by alanine-synthesizing transaminase: D0C37_21950.
  (S)-1-Pyrroline-5-carboxylate => L-Proline. L-Proline + NAD+ <=> (S)-1-Pyrroline-5-carboxylate + NADH + H+ (R01248, EC 1.5.1.2). Catalysed by pyrroline-5-carboxylate reductase: proC.
  O-Phospho-L-serine => L-Cysteine. O-Phospho-L-serine + Hydrogen sulfide <=> L-Cysteine + Orthophosphate (R07274, EC 2.5.1.47). Catalysed by cysteine synthase: D0C37_01515.
  L-Histidinol => L-Histidine. L-Histidinol + 2 NAD+ + H2O <=> L-Histidine + 2 NADH + 2 H+ (R01158, EC 1.1.1.23). Catalysed by histidinol dehydrogenase: hisD.
  L-Leucine <=> 4-Methyl-2-oxopentanoate. L-Leucine + 2-Oxoglutarate <=> 4-Methyl-2-oxopentanoate + L-Glutamate (R01090, EC 2.6.1.42). Catalysed by branched-chain amino acid aminotransferase: D0C37_02125, D0C37_08080, D0C37_23915, D0C37_24050, D0C37_24085, D0C37_24100, D0C37_28595.

[Modules complete in this genome]
  Valine/isoleucine biosynthesis, pyruvate => valine / 2-oxobutanoate => isoleucine (M00019)
  Serine biosynthesis, glycerate-3P => serine (M00020)
  Histidine biosynthesis, PRPP => histidine (M00026)
  Ornithine biosynthesis, glutamate => ornithine (M00028)
  Ectoine biosynthesis, aspartate => ectoine (M00033)
  Cysteine biosynthesis, homocysteine + serine => cysteine (M00338)
  Citrate cycle, first carbon oxidation, oxaloacetate => 2-oxoglutarate (M00010)
  Glycolysis, core module involving three-carbon compounds (M00002)
  PRPP biosynthesis, ribose-5P => PRPP (M00005)
  Pentose phosphate pathway, non-oxidative phase, fructose-6P => ribose-5P (M00007)
  Proline biosynthesis, glutamate => proline (M00015)
  Lysine biosynthesis, succinyl-DAP pathway, aspartate => lysine (M00016)
  Methionine biosynthesis, aspartate => homoserine => methionine (M00017)
  Threonine biosynthesis, aspartate => homoserine => threonine (M00018)
  Isoleucine biosynthesis, threonine => 2-oxobutanoate => isoleucine (M00570)
  Leucine biosynthesis, 2-oxoisovalerate => 2-oxoisocaproate (M00432)
  Arginine biosynthesis, ornithine => arginine (M00844)
